One subsystem of AGORA2 Streptococcus agalactiae A909, a genome-scale metabolic model of Streptococcus agalactiae A909, version 2.01: 20 reactions and 19 genes.

reaction | equation | compartment | EC | gene rule | PMID
homoserine O-trans-acetylase | Acetyl-CoA + L-homoserine <-> O-Acetyl-L-homoserine + CoA | cytosol | 2.3.1.31 | - | -
O-Acetyl-L-homoserine acetate-lyase | O-Acetyl-L-homoserine + Reduced thioredoxin + thiosulfate(2-) <-> Acetate + H+ + L-homocysteine + Sulfite + Oxidized thioredoxin | cytosol | 2.5.1.49 | - | -
cysteine synthase (Thiosulfate) | O-Acetyl-L-serine + Reduced thioredoxin + thiosulfate(2-) <-> Acetate + L-cysteine + H+ + Sulfite + Oxidized thioredoxin | cytosol | 2.5.1.47 | 205921.3.peg.310 | -
Cysteine Desulfhydrase | L-cysteine + H2O -> Hydrogen sulfide + Ammonium + Pyruvate | cytosol | 4.4.1.1 | g.352.peg.553 | -
cysteine synthase | O-Acetyl-L-serine + Hydrogen sulfide -> Acetate + L-cysteine + H+ | cytosol | 2.5.1.47 | 205921.4.336_5.peg | -
L-methionine-S-oxide reductase, reversible | L-Methionine Sulfoxide + Reduced thioredoxin <-> H2O + L-methionine + Oxidized thioredoxin | cytosol | 1.8.4.13, 1.8.4.14 | g.352.peg.896 | -
Methionine Adenosyltransferase | ATP + H2O + L-methionine -> S-Adenosyl-L-methionine + phosphate + Diphosphate | cytosol | 2.5.1.6 | g.352.peg.1456 or g.352.peg.1397 | -
Methyltransferase | 5 Methyltetrahydropteroyltri L glutamate + S-Adenosyl-L-homocysteine + H+ <-> S-Adenosyl-L-methionine + Tetrahydropteroyltri L glutamate | cytosol | 2.1.1.- | g.352.peg.1092 | -
homocysteine S-methyltransferase | S-Adenosyl-L-methionine + L-homocysteine -> S-Adenosyl-L-homocysteine + H+ + L-methionine | cytosol | 2.1.1.10 | 205921.4.1288.peg | -
Adenosylhomocysteinase | S-Adenosyl-L-homocysteine + H2O <-> Adenosine + L-homocysteine | cytosol | 3.3.1.1 | g.352.peg.839 | -
Cystathionine Beta-Synthase | L-homocysteine + L-serine -> L-cystathionine + H2O | cytosol | 4.2.1.22 | 205921.4.336_5.peg | -
Homocysteine Methyltransferase | L-homocysteine + S-Methyl-L-methionine -> H+ + 2 L-methionine | cytosol | 2.1.1.10 | g.352.peg.213 | -
Methionine Synthase | 5-Methyltetrahydrofolate + L-homocysteine -> H+ + L-methionine + 5,6,7,8-Tetrahydrofolate | cytosol | 2.1.1.13 | - | -
5 methyltetrahydropteroyltriglutamate homocysteine S methyltransferase | 5 Methyltetrahydropteroyltri L glutamate + L-homocysteine -> L-methionine + Tetrahydropteroyltri L glutamate | cytosol | 2.1.1.14 | 205921.4.1966_18.peg | -
S-adenosylhomocysteine nucleosidase reversible | S-Adenosyl-L-homocysteine + H2O <-> Adenine + S-Ribosyl-L-homocysteine | cytosol | 3.2.2.9 | g.352.peg.266 and g.352.peg.266 | -
S-ribosylhomocysteine cleavage enzyme | S-Ribosyl-L-homocysteine -> 4,5-dihydroxy-2,3-pentanedione + L-homocysteine | cytosol | 4.4.1.21 | g.352.peg.1090 | -
3-Mercaptolactate:NAD+ Oxidoreductase | 3-Mercaptolactate + NAD+ <-> H+ + 3-mercaptopyruvate + NADH | cytosol | 1.1.1.27 | g.352.peg.2030 or g.352.peg.26 | -
3-Mercaptopyruvate Sulfurtransferase | hydrogen cyanide + 3-mercaptopyruvate -> H+ + Pyruvate + thiocyanate | cytosol | 2.8.1.2 | g.352.peg.1589 | -
Serine acetyltransferase (EC 2.3.1.30) | Acetyl-CoA + L-serine -> O-Acetyl-L-serine + CoA | cytosol | 2.3.1.30 | 205921.4.213_1.peg | -
L-Serine Ammonia-Lyase Ec:4.3.1.17 | L-serine -> Ammonium + Pyruvate | cytosol | 4.3.1.17 | g.352.peg.1869 and g.352.peg.1300 | -

Genes: g.352.peg.1092, g.352.peg.839, g.352.peg.266, g.352.peg.553, 205921.4.336_5.peg, 205921.3.peg.310, 205921.4.1288.peg, g.352.peg.213, g.352.peg.2030, g.352.peg.26, g.352.peg.1589, g.352.peg.1456, g.352.peg.1397, g.352.peg.896, 205921.4.1966_18.peg, g.352.peg.1090, 205921.4.213_1.peg, g.352.peg.1869, g.352.peg.1300

Subsystem: Methionine and cysteine metabolism